AGORA2 Enterococcus faecium VAN 332: Ubiquinone and other terpenoid-quinone biosynthesis
Organism: Enterococcus faecium VAN 332
19 reactions and 2 genes.

reaction | equation | compartment | EC | gene rule | PMID
isochorismate synthase | chorismate <-> Isochorismate | cytosol | 5.4.99.6 | - | -
2 succinyl 6 hydroxy 2 4 cyclohexadiene 1 carboxylate synthase | 2-Oxoglutarate + H+ + Isochorismate <-> 2-Succinyl-6-hydroxy-2,4-cyclohexadiene-1-carboxylate + CO2 + Pyruvate | cytosol | 4.2.99.20, 2.2.1.9 | - | -
O-succinylbenzoate-CoA synthase | 2-Succinyl-6-hydroxy-2,4-cyclohexadiene-1-carboxylate -> H2O + o-Succinylbenzoate | cytosol | 4.2.1.- | - | -
o-succinylbenzoate-CoA ligase | ATP + CoA + o-Succinylbenzoate -> AMP + Diphosphate + O-Succinylbenzoyl-CoA | cytosol | 6.2.1.26 | - | -
1,4-dihydroxy-2-naphthoyl-CoA synthase | H+ + O-Succinylbenzoyl-CoA -> 1,4-Dihydroxy-2-naphthoyl-CoA + H2O | cytosol | - | - | -
1,4-dihydroxy-2-naphthoyl-CoA hydrolase | 1,4-Dihydroxy-2-naphthoyl-CoA + H2O -> CoA + 1,4-Dihydroxy-2-naphthoate + H+ | cytosol | - | - | -
1,4-dihydroxy-2-naphthoate octaprenyltransferase | 1,4-Dihydroxy-2-naphthoate + all-trans-Octaprenyl diphosphate -> 2-Demethylmenaquinone 8 + CO2 + H+ + Diphosphate | cytosol | - | 1157468.3.2603.peg | -
S-adenosylmethione:2-demthylmenaquinone methyltransferase (menaquinone 8) | 2-Demethylmenaquinone 8 + S-Adenosyl-L-methionine <-> S-Adenosyl-L-homocysteine + H+ + Menaquinone 8 | cytosol | - | - | -
S-adenosylmethione,2-demthylmenaquinone methyltransferase (menaquinone 7) | S-Adenosyl-L-homocysteine + Menaquinol 7 + NADP+ -> 2-Demethylmenaquinone 7 + S-Adenosyl-L-methionine + NADPH | cytosol | - | - | -
1,4-dihydroxy-2-naphthoate polyprenyltransferase | 2-Demethylmenaquinone 7 + CO2 + NADH + Diphosphate -> 1,4-Dihydroxy-2-naphthoate + all-trans-Heptaprenyl diphosphate + NAD+ | cytosol | 2.5.1.74 | - | -
1,4-dihydroxy-2-naphthoate octaprenyltransferase | 1,4-Dihydroxy-2-naphthoate + H+ + all-trans-Octaprenyl diphosphate -> 2-Demethylmenaquinol 8 + CO2 + Diphosphate | cytosol | 2.5.1.74 | - | -
S-adenosylmethione:2-demthylmenaquinole methyltransferase (menaquinone 8) | 2-Demethylmenaquinol 8 + S-Adenosyl-L-methionine -> S-Adenosyl-L-homocysteine + H+ + Menaquinol 8 | cytosol | 2.1.1.163 | - | -
3-Dimethylubiquinonol 3-methyltransferase | 2-Octaprenyl-3-methyl-5-hydroxy-6-methoxy-1,4-benzoquinol + S-Adenosyl-L-methionine -> S-Adenosyl-L-homocysteine + H+ + Ubiquinol-8 | cytosol | 2.1.1.64 | - | -
2-Octaprenyl-6-methoxy-benzoquinol methylase | 2-Octaprenyl-6-methoxy-1,4-benzoquinol + S-Adenosyl-L-methionine -> 2-Octaprenyl-3-methyl-6-methoxy- 1,4-benzoquinol + S-Adenosyl-L-homocysteine + H+ | cytosol | 2.1.1.201 | - | -
2-Octaprenyl-3-methyl-6-methoxy-1,4-benzoquinol hydroxylase (anaerobic) | 2-Octaprenyl-3-methyl-6-methoxy- 1,4-benzoquinol + 2 ATP + 3 H2O + NAD+ -> 2-Octaprenyl-3-methyl-5-hydroxy-6-methoxy-1,4-benzoquinol + 2 ADP + 3 H+ + NADH + 2 phosphate | cytosol | 1.14.13.- | - | -
naphthoate synthase | O-Succinylbenzoyl-CoA -> CoA + 1,4-Dihydroxy-2-naphthoate | cytosol | 4.1.3.36 | - | -
2-octaprenyl-6-methoxyphenol hydroxylase (anaerobic) | 2-Octaprenyl-6-methoxyphenol + 2 ATP + 3 H2O + NAD+ -> 2-Octaprenyl-6-methoxy-1,4-benzoquinol + 2 ADP + 3 H+ + NADH + 2 phosphate | cytosol | 1.14.13.- | - | -
Octaprenyl-hydroxybenzoate decarboxylase | 3-Octaprenyl-4-hydroxybenzoate + H+ -> 2-Octaprenylphenol + CO2 | cytosol | 4.1.1.- | 1157468.3.456_6.peg | -
2-Octaprenylphenol hydroxylase (anaerobic) | 2-Octaprenylphenol + 2 ATP + 3 H2O + NAD+ -> 2-Octaprenyl-6-hydroxyphenol + 2 ADP + 3 H+ + NADH + 2 phosphate | cytosol | - | - | -